A KEGG organism pathway
Organism: Francisella tularensis subsp. holarctica FTT_1 (Prokaryotes > Bacteria > other Gammaproteobacteria > Francisella)
The steps and any description are KEGG's general ones. This genome's genes are matched to them by orthology.

[Genes]
DA46_2132: AMP-binding enzyme family protein [K01897; EC 6.2.1.3]
DA46_97: AMP-binding enzyme family protein [K01897; EC 6.2.1.3]
DA46_95: isocitrate dehydrogenase, NADP-dependent [K00031; EC 1.1.1.42]
sodC (DA46_326): superoxide dismutase Cu-Zn [K04565; EC 1.15.1.1]
sodB (DA46_934): superoxide dismutase [K04564; EC 1.15.1.1]

The pathway described above: Peroxisome - Francisella tularensis subsp. holarctica FTT_1
KEGG pathway ftc04146
Class: Cellular Processes > Transport and catabolism
